myb71 (jotech/gapseq): lipid IVA biosynthesis (2,3-diamino-2,3-dideoxy-D-glucopyranose-containing)
Organism: an organism or community that the file does not name
5 reactions and 4 genes.

reaction | equation | compartment | EC | gene rule | PMID
UDP-3-O-[(3R)-3-hydroxymyristoyl]-N-acetylglucosamine amidohydrolase | H2O + UDP-3-O-(beta-hydroxymyristoyl)-N-acetylglucosamine <=> Acetate + UDP-3-O-(beta-hydroxymyristoyl)-D-glucosamine | cytosol | 3.5.1.108 | MYb71_1_1742 | -
(3R)-3-hydroxymyristoyl-[acyl-carrier protein]:UDP-3-O-[(3R)-3-hydroxymyristoyl]-alpha-D-glucosamine N-acetyltransferase | UDP-3-O-(beta-hydroxymyristoyl)-D-glucosamine + HMA => H+ + UDP-2,3-bis(3-hydroxytetradecanoyl)glucosamine + ACP | cytosol | 2.3.1.191 | MYb71_1_1480 | -
UDP-2,3-bis[(3R)-3-hydroxymyristoyl]-alpha-D-glucosamine 2,3-bis[(3R)-3-hydroxymyristoyl]-beta-D-glucosaminyl 1-phosphate phosphohydrolase | H2O + UDP-2,3-bis(3-hydroxytetradecanoyl)glucosamine => 2 H+ + UMP + Lipid X | cytosol | 3.6.1.54 | - | -
UDP-2,3-bis(3-hydroxytetradecanoyl)glucosamine:2,3-bis-(3-hydroxytetradecanoyl)-alpha-D-glucosaminyl-1-phosphate 2,3-bis(3-hydroxytetradecanoyl)-glucosaminyltransferase | UDP-2,3-bis(3-hydroxytetradecanoyl)glucosamine + Lipid X <=> UDP + Lipid A disaccharide | cytosol | 2.4.1.182 | MYb71_1_1476 | -
ATP:2,3,2',3'-tetrakis(3-hydroxytetradecanoyl)-D-glucosaminyl-beta-D-1,6-glucosaminyl-alpha-phosphate 4-O'-phosphotransferase | ATP + Lipid A disaccharide => H+ + ADP + Lipid IV(A) | cytosol | 2.7.1.130 | MYb71_2_1690 | -